iJM658 (Fxe/biomodels): Cysteine and methionine metabolism
Organism: an organism or community that the file does not name
26 reactions and 16 genes.

reaction | equation | compartment | EC | gene rule | PMID
R00586: serine O-acetyltransferase (cysE) | SER + ACCOA <-> COA + ASER | cytosol | - | CgS9114_10420 | -
R03132: cysteine synthase A (cysK) | ASER + THJ -> H + AC + SULCYS | cytosol | - | CgS9114_10425 | -
R00897: cysteine synthase A (cysK) | ASER + H2S -> H + CYS + AC | cytosol | - | CgS9114_10425 | -
R00782: cystathionine beta-lyase (metC) | H2O + CYS -> PYR + H2S + NH3 | cytosol | - | CgS9114_08461 | -
R01288: cystathionine gamma-synthase ( metB) | OSLHSER + H2S -> HCYS + H + SUCC | cytosol | - | CgS9114_09306 | -
R00192: S-Adenosyl-L-homocysteine hydrolase | SAH + H2O <-> HCYS + ADN | cytosol | - | CgS9114_13256 | -
R00946: 5-methyltetrahydrofolate--homocysteine methyltransferase | MTHF + HCYS -> THF + MET | cytosol | - | CgS9114_06925 | -
R00177: S-adenosylmethionine synthetase (metK) | H2O + MET + ATP -> PI + PPi + SAM | cytosol | - | CgS9114_06490 | -
R00654: L-methionine methanethiol-lyase (deaminating;2-oxobutanoate-forming) | H2O + MET -> OBUT + NH3 + METH | cytosol | - | CgS9114_08461 | -
R02025: L-methionine:oxidized-thioredoxin S-oxidoreductase | H2O + MET + OTHIO <-> METOX + RTHIO | cytosol | - | CgS9114_12182 | -
R04405: 5-methyltetrahydropteroyltriglutamate--homocysteine methyltransferase | MTHPTGLU + HCYS -> THPTGLU + MET | cytosol | - | CgS9114_03478 | -
R01287: cystathionine gamma-synthase (metB) | OAHSER + H2S -> HCYS + H + AC | cytosol | - | CgS9114_02743 | -
R03260_R02508: cystathionine gamma-synthase ( metB) | OSLHSER + CYS -> H + SUCC + LLCT | cytosol | - | CgS9114_09306 | -
R01286_R01285: cystathionine beta-lyase (metC) | H2O + LLCT -> HCYS + PYR + NH3 | cytosol | - | CgS9114_08461 | -
R03217: cystathionine gamma-synthase (metB) | CYS + OAHSER -> H + AC + LLCT | cytosol | - | CgS9114_08461 | -
R04859: cysteine synthase A (cysK) O-acetylhomoserine (thiol)-lyase (metY) | TRDRD + ASER + THJ -> H2SO3 + TRDOX + H + CYS + AC | cytosol | - | CgS9114_10425 or CgS9114_02743 | -
R03105: thiosulfate/3-mercaptopyruvate sulfurtransferase | H2SO3 + MPYR -> PYR + THJ | cytosol | - | CgS9114_07350 | -
R02026: cystathionine gamma-synthase (metB) | TRDRD + OAHSER + THJ -> H2SO3 + TRDOX + HCYS + H + AC | cytosol | - | CgS9114_08461 or CgS9114_02743 | -
R01776: Acetyl-CoA:L-homoserine O-acetyltransferase | HSER + ACCOA -> COA + OAHSER | cytosol | - | CgS9114_13740 | -
R03104: L-lactate dehydrogenase | MPYR + H + NADH -> NAD + MERLAC | cytosol | - | CgS9114_12277 | -
R00999: cystathionine gamma-synthase ( metB) | OSLHSER + H2O -> OBUT + H + SUCC + NH3 | cytosol | - | CgS9114_09306 | -
R04858: S-Adenosyl-L-methionine:DNA (cytosine-5-)-methyltransferase | CYTS + SAM <-> SAH + H + 5MC | cytosol | - | CgS9114_12846 | -
R00194: S-adenosylhomocysteine/5'-methylthioadenosine nucleosidase (mtnN) | H2O + SAH -> RHCYS + AD | cytosol | - | CgS9114_00295 | -
R01920: spermidine synthase (speE) | PTRSC + DSAM -> 5MTA + H + SPRMD | cytosol | - | CgS9114_00755 | -
R01401: S-adenosylhomocysteine/5'-methylthioadenosine nucleosidase (mtnN) | 5MTA + H2O -> MTR + AD | cytosol | - | CgS9114_00295 | -
R02869: spermidine synthase (speE) | DSAM + SPRMD -> 5MTA + SPRM + H | cytosol | - | CgS9114_00755 | -

Genes: CgS9114_10420, CgS9114_13740, CgS9114_13256, CgS9114_10425, CgS9114_02743, CgS9114_08461, CgS9114_12277, CgS9114_07350, CgS9114_09306, CgS9114_06925, CgS9114_03478, CgS9114_06490, CgS9114_12846, CgS9114_00295, CgS9114_00755, CgS9114_12182